A KEGG organism pathway
Organism: Clavispora lusitaniae ATCC 42720 (Eukaryotes > Fungi > Ascomycetes > Pichiomycetes)
The steps and any description are KEGG's general ones. This genome's genes are matched to them by orthology.

Interactions and regulation (reference wiring, genes placed by orthology):
- Key: -> activation, -| inhibition, => induced expression, =| repressed expression, --- binding, -+- dissociation, ..> indirect effect, -/- lost interaction, ... state change.
- CLUG_03364 [RAPTOR] --- CLUG_04627 [MTOR]
- CLUG_04627 [MTOR] --- CLUG_05346 [MLST8]
- the complex of CLUG_03364 [RAPTOR] + CLUG_04627 [MTOR] + CLUG_05346 [MLST8] -| the complex of CLUG_01394 [ULK2] + CLUG_01037 [ATG13] + CLUG_01215 [ATG11] + CLUG_00717 [ATG101] (phosphorylation)
- the complex of CLUG_03364 [RAPTOR] + CLUG_04627 [MTOR] + CLUG_05346 [MLST8] -> CLUG_02118 [IGBP1]
- CLUG_02118 [IGBP1] -> CLUG_01990 [PPP2C]
- CLUG_01990 [PPP2C] -| the complex of CLUG_01394 [ULK2] + CLUG_01037 [ATG13] + CLUG_01215 [ATG11] + CLUG_00717 [ATG101] (dephosphorylation)
- CLUG_01394 [ULK2] -> CLUG_01037 [ATG13]
- CLUG_01037 [ATG13] --- CLUG_00717 [ATG101]; CLUG_01215 [ATG11]
- CLUG_01215 [ATG11] --- CLUG_00717 [ATG101]
- CLUG_03005 [PIK3C3] -> 1-Phosphatidyl-D-myo-inositol (phosphorylation)
- CLUG_01723 [ATG5] --- CLUG_00079 [ATG12]
- the complex of CLUG_00079 [ATG12] + CLUG_01723 [ATG5] -> CLUG_00974 [ATG3]
- CLUG_00291 [ATG4] -| Phosphatidylethanolamine
- CLUG_02477 [ATG7] -> CLUG_00079 [ATG12]

Genes:
- CLUG_03364: hypothetical protein [K07204]
- CLUG_04627: hypothetical protein [K07203; EC 2.7.11.1]
- CLUG_05346: hypothetical protein [K08266]
- CLUG_01394: hypothetical protein [K08269; EC 2.7.11.1]
- CLUG_01037: hypothetical protein [K08331]
- CLUG_00717: hypothetical protein [K19730]
- CLUG_01215: hypothetical protein [K08330]
- CLUG_02118: hypothetical protein [K17606]
- CLUG_01990: serine/threonine protein phosphatase PP2A-2 catalytic subunit [K04382; EC 3.1.3.16]
- CLUG_01952: hypothetical protein [K17907]
- CLUG_00036: hypothetical protein [K17906]
- CLUG_02096: hypothetical protein [K17908]
- CLUG_04033: hypothetical protein [K17908]
- CLUG_04663: hypothetical protein [K08334]
- CLUG_03005: hypothetical protein [K00914; EC 2.7.1.137]
- CLUG_05741: hypothetical protein [K08333; EC 2.7.11.1]
- CLUG_00079: hypothetical protein [K08336]
- CLUG_01723: hypothetical protein [K08339]
- CLUG_02477: hypothetical protein [K08337]
- CLUG_00974: hypothetical protein [K08343]
- CLUG_00291: hypothetical protein [K08342; EC 3.4.22.-]

The pathway described above: Autophagy - other - Clavispora lusitaniae ATCC 42720
KEGG pathway clu04136
Class: Cellular Processes > Transport and catabolism
